Methane metabolism in Deferribacter desulfuricans (strain DSM 14783 / JCM 11476 / NBRC 101012 / SSM1)
Subsystem of Path2Models BMID000000142019, a genome-scale metabolic model of Deferribacter desulfuricans (strain DSM 14783 / JCM 11476 / NBRC 101012 / SSM1). It holds 27 reactions and 46 genes.
The model assigns no subsystems; reactions are grouped by the KEGG pathway of their KEGG reaction, so a group may be only a fragment of its pathway. Arrows are two-way because the pipeline did not curate directions.

1. D-fructose-1,6-bisphosphate D-glyceraldehyde-3-phosphate-lyase (glycerone-phosphate-forming) (MNXR2184_i), EC 4.1.2.13
   D-fructofuranose 1,6-bisphosphate(4-) ⇌ D-glyceraldehyde 3-phosphate + glycerone phosphate  (intracellular)
   Genes: DEFDS_0062 or MetaCyc_GJ90_62_MONOMER

2. ATP:D-fructose-6-phosphate 1-phosphotransferase (MNXR39694_i), EC 2.7.1.11
   H(+) + D-fructofuranose 1,6-bisphosphate(4-) + ADP ⇌ ATP + beta-D-fructofuranose 6-phosphate(2-)  (intracellular)
   Genes: DEFDS_0940 or DEFDS_1408 or MetaCyc_GJ90_932_MONOMER

3. D-Fructose-1,6-bisphosphate 1-phosphohydrolase (MNXR39683_i), EC 3.1.3.11
   H2O + D-fructofuranose 1,6-bisphosphate(4-) ⇌ beta-D-fructofuranose 6-phosphate(2-) + phosphate  (intracellular)
   Genes: DEFDS_1408 or DEFDS_0940 or MetaCyc_GJ90_1398_MONOMER

4. acetyl-CoA:phosphate acetyltransferase (MNXR4502_i), EC 2.3.1.8
   CoA + acetyl phosphate(2-) ⇌ acetyl-CoA(4-) + phosphate  (intracellular)
   Genes: DEFDS_1815 or MetaCyc_GJ90_1809_MONOMER

5. Acetate:CoA ligase (AMP-forming) (MNXR453_i), EC 6.2.1.1
   diphosphate(3-) + AMP + acetyl-CoA(4-) ⇌ CoA + acetate + ATP  (intracellular)
   Genes: DEFDS_0854 or DEFDS_2074 or MetaCyc_GJ90_2069_MONOMER or MetaCyc_GJ90_847_MONOMER

6. ATP:acetate phosphotransferase (MNXR390_i), EC 2.7.2.1, 2.7.2.15
   acetyl phosphate(2-) + ADP ⇌ acetate + ATP  (intracellular)
   Genes: DEFDS_1816 or MetaCyc_GJ90_1810_MONOMER

7. pyruvate:ferredoxin 2-oxidoreductase (CoA-acetylating) (MNXR56605_i), EC 1.2.7.-, 1.2.7.1
   H(+) + CO(2) + reduced ferredoxin + acetyl-CoA(4-) ⇌ CoA + oxidized ferredoxin + pyruvate  (intracellular)
   Genes: DEFDS_0568 or DEFDS_1513 or DEFDS_2103 or MetaCyc_GJ90_554_MONOMER

8. ATP:pyruvate,water phosphotransferase (MNXR4414_i), EC 2.7.9.2
   H2O + pyruvate + ATP ⇌ 2 H(+) + AMP + phosphoenolpyruvate + phosphate  (intracellular)
   Genes: DEFDS_1355

9. 2-phospho-D-glycerate hydro-lyase (phosphoenolpyruvate-forming) (MNXR1898_i), EC 4.2.1.11
   H2O + phosphoenolpyruvate ⇌ 2-phospho-D-glycerate  (intracellular)
   Genes: DEFDS_0201 or MetaCyc_GJ90_206_MONOMER

10. 2-Phospho-D-glycerate 2,3-phosphomutase (MNXR4195_i), EC 5.4.2.1, 5.4.2.4
   3-phospho-D-glycerate ⇌ 2-phospho-D-glycerate  (intracellular)
   Genes: DEFDS_1177 or DEFDS_1896 or MetaCyc_GJ90_1167_MONOMER or MetaCyc_GJ90_1891_MONOMER

11. ATP:(R)-glycerate 2-phosphotransferase (MNXR2757_i), EC 2.7.1.165, 2.7.1.31
   H(+) + 2-phospho-D-glycerate + ADP ⇌ D-glycerate + ATP  (intracellular)
   Genes: MetaCyc_GJ90_1954_MONOMER

12. D-Glycerate:NAD+ 2-oxidoreductase (MNXR2769_i), EC 1.1.1.26, 1.1.1.29, 1.1.1.79, 1.1.1.81
   H(+) + NADH(2-) + 3-hydroxypyruvate ⇌ D-glycerate + NAD(+)  (intracellular)
   Genes: DEFDS_1959

13. (S)-malate:NAD+ oxidoreductase (MNXR3464_i), EC 1.1.1.299, 1.1.1.37, 1.1.1.38
   H(+) + NADH(2-) + oxaloacetate ⇌ NAD(+) + (S)-malate  (intracellular)
   Genes: DEFDS_0919 or MetaCyc_GJ90_911_MONOMER

14. (S)-Malate:CoA ligase (ADP-forming) (MNXR9750_i), EC 6.2.1.9
   CoA + ATP + (S)-malate ⇌ (S)-malyl-CoA + ADP + phosphate  (intracellular)
   Genes: MetaCyc_GJ90_912_MONOMER

15. (3S)-3-carboxy-3-hydroxypropanoyl-CoA glyoxylate-lyase (acetyl-CoA-forming) (MNXR7109_i), EC 4.1.3.24
   acetyl-CoA(4-) + glyoxylate ⇌ (S)-malyl-CoA  (intracellular)

16. 3-Phospho-D-glycerate:NAD+ 2-oxidoreductase (MNXR4184_i), EC 1.1.1.95
   H(+) + NADH(2-) + 3-phospho-hydroxypyruvate ⇌ 3-phospho-D-glycerate + NAD(+)  (intracellular)
   Genes: DEFDS_0857 or MetaCyc_GJ90_850_MONOMER

17. Formate:NAD+ oxidoreductase (MNXR2200_i), EC 1.2.1.2
   formate + NAD(+) ⇌ NADH(2-) + CO(2)  (intracellular)
   Genes: DEFDS_1260 or DEFDS_1329 or DEFDS_1330 or DEFDS_1331 or DEFDS_1613 or MetaCyc_GJ90_1252_MONOMER or MetaCyc_GJ90_1319_MONOMER or MetaCyc_GJ90_1320_MONOMER or MetaCyc_GJ90_1321_MONOMER

18. formate:NADP+ oxidoreductase (MNXR6148_i), EC 1.2.1.2, 1.2.1.43
   formate + NADP(+) ⇌ CO(2) + NADPH  (intracellular)
   Genes: DEFDS_1613 or DEFDS_1260 or DEFDS_1329 or DEFDS_1330 or DEFDS_1331

19. Formylmethanofuran:(acceptor) oxidoreductase (MNXR56435_i), EC 1.2.99.5
   4 H(+) + methanofuranate(4-) + CO(2) + AH2 ⇌ N-formylmethanofuran(5-) + H2O + an oxidized electron acceptor  (intracellular)
   Genes: DEFDS_0693

20. R08060 (MNXR17801_i), EC 1.2.99.5
   N-formylmethanofuran(5-) + H2O ⇌ methanofuranate(4-) + formate  (intracellular)
   Genes: DEFDS_0693

21. phosphate:oxaloacetate carboxy-lyase (adding phosphate;phosphoenolpyruvate-forming) (MNXR4381_i), EC 4.1.1.31
   H(+) + oxaloacetate + phosphate ⇌ CO(2) + H2O + phosphoenolpyruvate  (intracellular)
   Genes: DEFDS_1461

22. S-(hydroxymethyl)glutathione synthase (MNXR2064_i), EC 4.4.1.22
   formaldehyde + glutathione ⇌ S-(hydroxymethyl)glutathione(1-)  (intracellular)

23. O-phospho-L-serine phosphohydrolase (MNXR4486_i), EC 3.1.3.2, 3.1.3.26, 3.1.3.3, 3.1.3.8
   H2O + O-phospho-L-serine ⇌ L-serine + phosphate  (intracellular)

24. 5,10-Methylenetetrahydrofolate:glycine hydroxymethyltransferase (MNXR2619_i), EC 2.1.2.1
   (6R)-5,10-methylenetetrahydrofolate + H2O + glycine ⇌ L-serine + (6S)-5,6,7,8-tetrahydrofolate  (intracellular)
   Genes: DEFDS_0485 or MetaCyc_GJ90_482_MONOMER

25. 5,10-methylenetetrahydromethanopterin:glycine hydroxymethyltransferase (MNXR18595_i), EC 2.1.2.-, 2.1.2.1
   H2O + glycine + 5,10-methylenetetrahydromethanopterin(3-) ⇌ L-serine + 5,6,7,8-tetrahydromethanopterin(3-)  (intracellular)
   Genes: DEFDS_0485

26. L-Serine:glyoxylate aminotransferase (MNXR5465_i), EC 2.6.1.45
   L-serine + glyoxylate ⇌ glycine + 3-hydroxypyruvate  (intracellular)
   Genes: DEFDS_0485 or MetaCyc_GJ90_2120_MONOMER

27. 3-Phosphoserine:2-oxoglutarate aminotransferase (MNXR32268_i), EC 2.6.1.52
   2-oxoglutarate + O-phospho-L-serine ⇌ 3-phospho-hydroxypyruvate + L-glutamate  (intracellular)